# Biosynthesis of various plant secondary metabolites - Acinetobacter baumannii MDR-ZJ06
KEGG pathway abz00999
Organism: Acinetobacter baumannii MDR-ZJ06 (Prokaryotes > Bacteria > other Gammaproteobacteria > Acinetobacter)
Derived from the reference map by orthology, which does not show that the pathway is active here.
Class: Metabolism > Biosynthesis of other secondary metabolites

Reactions
- L-Methionine => S-Adenosyl-L-methionine. Orthophosphate + Diphosphate + S-Adenosyl-L-methionine <=> ATP + L-Methionine + H2O (R00177, EC 2.5.1.6). Catalysed by S-adenosylmethionine synthetase: ABZJ_01726.
- 3-Dehydroshikimate => 3,5-Dehydroshikimate. 3-Dehydroshikimate + NADP+ <=> 3,5-Dehydroshikimate + NADPH + H+ (R12885, EC 1.1.1.25). Catalysed by shikimate dehydrogenase: ABZJ_03492.
